AGORA2 Salmonella enterica subsp enterica serovar Montevideo str 556152: Transport, periplasmatic (part 4 of 6)
Organism: Salmonella enterica subsp enterica serovar Montevideo str 556152
1080 reactions.

reaction | equation | compartment | EC | gene rule | PMID
Glycyl-L-aspartate diffusion extracellular to periplasm | Glycyl-L-aspartate [extracellular space] <=> Glycyl-L-aspartate [periplasm] | several | - | - | -
Glycyl-L-aspartate transport via ABC system, periplasmatic | ATP [cytosol] + Glycyl-L-aspartate [periplasm] + H2O [cytosol] => ADP [cytosol] + Glycyl-L-aspartate [cytosol] + H+ [cytosol] + phosphate [cytosol] | several | - | - | -
glycine betaine diffusion extracellular to periplasm | glycine betaine [extracellular space] <=> glycine betaine [periplasm] | several | - | - | -
Glycine betaine transport via ABC system, periplasmatic | ATP [cytosol] + glycine betaine [periplasm] + H2O [cytosol] => ADP [cytosol] + glycine betaine [cytosol] + H+ [cytosol] + phosphate [cytosol] | several | - | - | -
Glycerol 3-phosphate diffusion extracellular to periplasm | Glycerol 3-phosphate [extracellular space] <=> Glycerol 3-phosphate [periplasm] | several | - | - | -
sn-Glycerol 3-phosphate transport via ABC system, periplasmatic | ATP [cytosol] + Glycerol 3-phosphate [periplasm] + H2O [cytosol] => ADP [cytosol] + Glycerol 3-phosphate [cytosol] + H+ [cytosol] + phosphate [cytosol] | several | 3.6.3.20 | - | -
glycerol-3-phosphate transport in via proton symport irreversible, periplasmatic | Glycerol 3-phosphate [periplasm] + H+ [periplasm] => Glycerol 3-phosphate [cytosol] + H+ [cytosol] | several | - | - | -
Gly-Cys diffusion extracellular to periplasm | Gly-Cys [extracellular space] <=> Gly-Cys [periplasm] | several | - | - | -
Gly-Cys ABC transporter, periplasmatic | ATP [cytosol] + Gly-Cys [periplasm] + H2O [cytosol] => ADP [cytosol] + Gly-Cys [cytosol] + H+ [cytosol] + phosphate [cytosol] | several | - | - | -
Glycerol diffusion extracellular to periplasm | Glycerol [extracellular space] <=> Glycerol [periplasm] | several | - | - | -
Glycerol Transport via Channel, periplasmatic | Glycerol [cytosol] <=> Glycerol [periplasm] | several | - | - | -
Glycyl-L-glutamine diffusion extracellular to periplasm | Glycyl-L-glutamine [extracellular space] <=> Glycyl-L-glutamine [periplasm] | several | - | - | -
Glycyl-L-glutamine transport via ABC system, periplasmatic | ATP [cytosol] + Glycyl-L-glutamine [periplasm] + H2O [cytosol] => ADP [cytosol] + Glycyl-L-glutamine [cytosol] + H+ [cytosol] + phosphate [cytosol] | several | - | - | -
Glycyl-L-glutamate diffusion extracellular to periplasm | Glycyl-L-glutamate [extracellular space] <=> Glycyl-L-glutamate [periplasm] | several | - | - | -
Glycyl-L-glutamate transport via ABC system, periplasmatic | ATP [cytosol] + Glycyl-L-glutamate [periplasm] + H2O [cytosol] => ADP [cytosol] + Glycyl-L-glutamate [cytosol] + H+ [cytosol] + phosphate [cytosol] | several | - | - | -
Glycylleucine diffusion extracellular to periplasm | Glycylleucine [extracellular space] <=> Glycylleucine [periplasm] | several | - | - | -
Transport of Glycylleucine by the Apical Pept1 Amino Acid Transporters, periplasmatic | Glycylleucine [periplasm] + H+ [periplasm] => Glycylleucine [cytosol] + H+ [cytosol] | several | - | - | -
Glycyl-L-methionine diffusion extracellular to periplasm | Glycyl-L-methionine [extracellular space] <=> Glycyl-L-methionine [periplasm] | several | - | - | -
Glycyl-L-methionine transport via ABC system, periplasmatic | ATP [cytosol] + Glycyl-L-methionine [periplasm] + H2O [cytosol] => ADP [cytosol] + Glycyl-L-methionine [cytosol] + H+ [cytosol] + phosphate [cytosol] | several | - | - | -
Glycylphenylalanine diffusion extracellular to periplasm | Glycylphenylalanine [extracellular space] <=> Glycylphenylalanine [periplasm] | several | - | - | -
Glycyl-L-phenylalanine transport via ABC system, periplasmatic | ATP [cytosol] + Glycylphenylalanine [periplasm] + H2O [cytosol] => ADP [cytosol] + Glycylphenylalanine [cytosol] + H+ [cytosol] + phosphate [cytosol] | several | - | - | -
Glycylproline diffusion extracellular to periplasm | Glycylproline [extracellular space] <=> Glycylproline [periplasm] | several | - | - | -
Glycyl-L-proline transport via ABC system, periplasmatic | ATP [cytosol] + Glycylproline [periplasm] + H2O [cytosol] => ADP [cytosol] + Glycylproline [cytosol] + H+ [cytosol] + phosphate [cytosol] | several | - | - | -
Glycyl-L-tyrosine diffusion extracellular to periplasm | Glycyl-L-tyrosine [extracellular space] <=> Glycyl-L-tyrosine [periplasm] | several | - | - | -
Glycyl-L-tyrosine transport via ABC system, periplasmatic | ATP [cytosol] + Glycyl-L-tyrosine [periplasm] + H2O [cytosol] => ADP [cytosol] + Glycyl-L-tyrosine [cytosol] + H+ [cytosol] + phosphate [cytosol] | several | - | - | -
Glycine diffusion extracellular to periplasm | Glycine [extracellular space] <=> Glycine [periplasm] | several | - | - | -
Glycine Reversible Transport via Proton Symport, periplasmatic | Glycine [periplasm] + H+ [periplasm] <=> Glycine [cytosol] + H+ [cytosol] | several | - | - | -
Gemfibrozil 1-O-Beta-Glucuronide diffusion extracellular to periplasm | Gemfibrozil 1-O-Beta-Glucuronide [extracellular space] <=> Gemfibrozil 1-O-Beta-Glucuronide [periplasm] | several | - | - | -
Glucuronate transport in via proton symport Gemfibrozil 1-O-Beta-Glucuronide, periplasmatic | Gemfibrozil 1-O-Beta-Glucuronide [periplasm] + H+ [periplasm] => Gemfibrozil 1-O-Beta-Glucuronide [cytosol] + H+ [cytosol] | several | - | - | -
M3 Glucuronide diffusion extracellular to periplasm | M3 Glucuronide [extracellular space] <=> M3 Glucuronide [periplasm] | several | - | - | -
Glucuronate transport in via proton symport M3 Glucuronide, periplasmatic | M3 Glucuronide [periplasm] + H+ [periplasm] => M3 Glucuronide [cytosol] + H+ [cytosol] | several | - | - | -
beta-glucuronidase reaction product export Gemfibrozil M3 (Benzoic Acid Metabolite), periplasmatic | Gemfibrozil M3 (Benzoic Acid Metabolite) [cytosol] => Gemfibrozil M3 (Benzoic Acid Metabolite) [periplasm] | several | - | - | -
Gemfibrozil M3 (Benzoic Acid Metabolite) diffusion extracellular to periplasm | Gemfibrozil M3 (Benzoic Acid Metabolite) [extracellular space] <=> Gemfibrozil M3 (Benzoic Acid Metabolite) [periplasm] | several | - | - | -
M2 Glucuronide diffusion extracellular to periplasm | M2 Glucuronide [extracellular space] <=> M2 Glucuronide [periplasm] | several | - | - | -
Glucuronate transport in via proton symport M2 Glucuronide, periplasmatic | M2 Glucuronide [periplasm] + H+ [periplasm] => M2 Glucuronide [cytosol] + H+ [cytosol] | several | - | - | -
beta-glucuronidase reaction product export Gemfibrozil M2 (Benzyl Alcohol Metabolite), periplasmatic | Gemfibrozil M2 (Benzyl Alcohol Metabolite) [cytosol] => Gemfibrozil M2 (Benzyl Alcohol Metabolite) [periplasm] | several | - | - | -
Gemfibrozil M2 (Benzyl Alcohol Metabolite) diffusion extracellular to periplasm | Gemfibrozil M2 (Benzyl Alcohol Metabolite) [extracellular space] <=> Gemfibrozil M2 (Benzyl Alcohol Metabolite) [periplasm] | several | - | - | -
M1 Glucuronide diffusion extracellular to periplasm | M1 Glucuronide [extracellular space] <=> M1 Glucuronide [periplasm] | several | - | - | -
Glucuronate transport in via proton symport M1 Glucuronide, periplasmatic | M1 Glucuronide [periplasm] + H+ [periplasm] => M1 Glucuronide [cytosol] + H+ [cytosol] | several | - | - | -
beta-glucuronidase reaction product export Gemfibrozil M1 (4-Ring Hydroxylated Metabolite), periplasmatic | Gemfibrozil M1 (4-Ring Hydroxylated Metabolite) [cytosol] => Gemfibrozil M1 (4-Ring Hydroxylated Metabolite) [periplasm] | several | - | - | -
Gemfibrozil M1 (4-Ring Hydroxylated Metabolite) diffusion extracellular to periplasm | Gemfibrozil M1 (4-Ring Hydroxylated Metabolite) [extracellular space] <=> Gemfibrozil M1 (4-Ring Hydroxylated Metabolite) [periplasm] | several | - | - | -
beta-glucuronidase reaction product export Gemfibrozil, periplasmatic | Gemfibrozil [cytosol] => Gemfibrozil [periplasm] | several | - | - | -
Gemfibrozil diffusion extracellular to periplasm | Gemfibrozil [extracellular space] <=> Gemfibrozil [periplasm] | several | - | - | -
Guanosine diffusion extracellular to periplasm | Guanosine [extracellular space] <=> Guanosine [periplasm] | several | - | - | -
Guanosine Transport in via Proton Symport Reversible, periplasmatic | Guanosine [periplasm] + H+ [periplasm] <=> Guanosine [cytosol] + H+ [cytosol] | several | - | - | -
glucuronide-thiomethyl-acetaminophen conjugate diffusion extracellular to periplasm | glucuronide-thiomethyl-acetaminophen conjugate [extracellular space] <=> glucuronide-thiomethyl-acetaminophen conjugate [periplasm] | several | - | - | -
Glucuronate transport in via proton symport glucuronide-thiomethyl-acetaminophen conjugate, periplasmatic | glucuronide-thiomethyl-acetaminophen conjugate [periplasm] + H+ [periplasm] => glucuronide-thiomethyl-acetaminophen conjugate [cytosol] + H+ [cytosol] | several | - | - | -
Water diffusion extracellular to periplasm | H2O [extracellular space] <=> H2O [periplasm] | several | - | - | -
H2O Transport via Diffusion, periplasmatic | H2O [periplasm] <=> H2O [cytosol] | several | - | - | -
Hydrogen sulfide diffusion extracellular to periplasm | Hydrogen sulfide [extracellular space] <=> Hydrogen sulfide [periplasm] | several | - | - | -
h2s transport (diffusion), periplasmatic | Hydrogen sulfide [periplasm] <=> Hydrogen sulfide [cytosol] | several | - | - | -
Hexadecanoate (n-C16:0) diffusion extracellular to periplasm | Hexadecanoate (n-C16:0) [extracellular space] <=> Hexadecanoate (n-C16:0) [periplasm] | several | - | - | -
Hexadecanoate transport via proton symport, periplasmatic | H+ [periplasm] + Hexadecanoate (n-C16:0) [periplasm] => H+ [cytosol] + Hexadecanoate (n-C16:0) [cytosol] | several | - | - | -
Mercury (Hg+2) ABC transporter, periplasmatic | ATP [cytosol] + H2O [cytosol] + Hg2+ [cytosol] => ADP [cytosol] + H+ [cytosol] + Hg2+ [periplasm] + phosphate [cytosol] | several | - | - | -
Hg2+ diffusion extracellular to periplasm | Hg2+ [extracellular space] <=> Hg2+ [periplasm] | several | - | - | -
L-histidine diffusion extracellular to periplasm | L-histidine [extracellular space] <=> L-histidine [periplasm] | several | - | - | -
Transport of L-Histidine by Y+ Transporter, periplasmatic | L-histidine [cytosol] <=> L-histidine [periplasm] | several | - | - | -
L-histidine transport via ABC system, periplasmatic | ATP [cytosol] + H2O [cytosol] + L-histidine [periplasm] => ADP [cytosol] + H+ [cytosol] + L-histidine [cytosol] + phosphate [cytosol] | several | 3.6.3.21 | - | -
L histidine transport in via proton symport, periplasmatic | H+ [periplasm] + L-histidine [periplasm] => H+ [cytosol] + L-histidine [cytosol] | several | - | - | -
Hesperetin 3,7-Diglucuronide diffusion extracellular to periplasm | Hesperetin 3,7-Diglucuronide [extracellular space] <=> Hesperetin 3,7-Diglucuronide [periplasm] | several | - | - | -
Glucuronate transport in via proton symport Hesperetin 3 7-Diglucuronide, periplasmatic | H+ [periplasm] + Hesperetin 3,7-Diglucuronide [periplasm] => H+ [cytosol] + Hesperetin 3,7-Diglucuronide [cytosol] | several | - | - | -
Hesperetin 3-O-Glucuronide 7-Sulfate diffusion extracellular to periplasm | Hesperetin 3-O-Glucuronide 7-Sulfate [extracellular space] <=> Hesperetin 3-O-Glucuronide 7-Sulfate [periplasm] | several | - | - | -
Glucuronate transport in via proton symport Hesperetin 3-O-Glucuronide 7-Sulfate, periplasmatic | H+ [periplasm] + Hesperetin 3-O-Glucuronide 7-Sulfate [periplasm] => H+ [cytosol] + Hesperetin 3-O-Glucuronide 7-Sulfate [cytosol] | several | - | - | -
Hesperetin 3-O-Glucuronide (Aglycone Of Hesperidin) diffusion extracellular to periplasm | Hesperetin 3-O-Glucuronide (Aglycone Of Hesperidin) [extracellular space] <=> Hesperetin 3-O-Glucuronide (Aglycone Of Hesperidin) [periplasm] | several | - | - | -
Glucuronate transport in via proton symport Hesperetin 3-O-Glucuronide (Aglycone Of Hesperidin), periplasmatic | H+ [periplasm] + Hesperetin 3-O-Glucuronide (Aglycone Of Hesperidin) [periplasm] => H+ [cytosol] + Hesperetin 3-O-Glucuronide (Aglycone Of Hesperidin) [cytosol] | several | - | - | -
beta-glucuronidase reaction product export Hesperetin 3-O-Glucuronide (Aglycone Of Hesperidin), periplasmatic | Hesperetin 3-O-Glucuronide (Aglycone Of Hesperidin) [cytosol] => Hesperetin 3-O-Glucuronide (Aglycone Of Hesperidin) [periplasm] | several | - | - | -
beta-glucuronidase reaction product export Hesperetin 3-O-Sulfate, periplasmatic | Hesperetin 3-O-Sulfate [cytosol] => Hesperetin 3-O-Sulfate [periplasm] | several | - | - | -
Hesperetin 3-O-Sulfate diffusion extracellular to periplasm | Hesperetin 3-O-Sulfate [extracellular space] <=> Hesperetin 3-O-Sulfate [periplasm] | several | - | - | -
Hesperetin 7-O-Glucuronide 3-Sulfate diffusion extracellular to periplasm | Hesperetin 7-O-Glucuronide 3-Sulfate [extracellular space] <=> Hesperetin 7-O-Glucuronide 3-Sulfate [periplasm] | several | - | - | -
Glucuronate transport in via proton symport Hesperetin 7-O-Glucuronide 3-Sulfate, periplasmatic | H+ [periplasm] + Hesperetin 7-O-Glucuronide 3-Sulfate [periplasm] => H+ [cytosol] + Hesperetin 7-O-Glucuronide 3-Sulfate [cytosol] | several | - | - | -
Hesperetin 7-O-Glucuronide (Aglycone Of Hesperidin) diffusion extracellular to periplasm | Hesperetin 7-O-Glucuronide (Aglycone Of Hesperidin) [extracellular space] <=> Hesperetin 7-O-Glucuronide (Aglycone Of Hesperidin) [periplasm] | several | - | - | -
Glucuronate transport in via proton symport Hesperetin 7-O-Glucuronide (Aglycone Of Hesperidin), periplasmatic | H+ [periplasm] + Hesperetin 7-O-Glucuronide (Aglycone Of Hesperidin) [periplasm] => H+ [cytosol] + Hesperetin 7-O-Glucuronide (Aglycone Of Hesperidin) [cytosol] | several | - | - | -
beta-glucuronidase reaction product export Hesperetin 7-O-Glucuronide (Aglycone Of Hesperidin), periplasmatic | Hesperetin 7-O-Glucuronide (Aglycone Of Hesperidin) [cytosol] => Hesperetin 7-O-Glucuronide (Aglycone Of Hesperidin) [periplasm] | several | - | - | -
beta-glucuronidase reaction product export Hesperetin 7-O-Sulfate, periplasmatic | Hesperetin 7-O-Sulfate [cytosol] => Hesperetin 7-O-Sulfate [periplasm] | several | - | - | -
Hesperetin 7-O-Sulfate diffusion extracellular to periplasm | Hesperetin 7-O-Sulfate [extracellular space] <=> Hesperetin 7-O-Sulfate [periplasm] | several | - | - | -
beta-glucuronidase reaction product export Hesperetin, periplasmatic | Hesperetin [cytosol] => Hesperetin [periplasm] | several | - | - | -
Hesperetin diffusion extracellular to periplasm | Hesperetin [extracellular space] <=> Hesperetin [periplasm] | several | - | - | -
Hypoxanthine diffusion extracellular to periplasm | Hypoxanthine [extracellular space] <=> Hypoxanthine [periplasm] | several | - | - | -
Hypoxanthine transport irreversible, periplasmatic | Hypoxanthine [periplasm] => Hypoxanthine [cytosol] | several | - | - | -
proton diffusion extracellular to periplasm | H+ [extracellular space] <=> H+ [periplasm] | several | - | - | -
ibuprofen acyl glucuronide diffusion extracellular to periplasm | ibuprofen acyl glucuronide [extracellular space] <=> ibuprofen acyl glucuronide [periplasm] | several | - | - | -
Glucuronate transport in via proton symport ibuprofen acyl glucuronide, periplasmatic | H+ [periplasm] + ibuprofen acyl glucuronide [periplasm] => H+ [cytosol] + ibuprofen acyl glucuronide [cytosol] | several | - | - | -
beta-glucuronidase reaction product export ibuprofen-S, periplasmatic | ibuprofen-S [cytosol] => ibuprofen-S [periplasm] | several | - | - | -
ibuprofen-S diffusion extracellular to periplasm | ibuprofen-S [extracellular space] <=> ibuprofen-S [periplasm] | several | - | - | -
L-Idonate diffusion extracellular to periplasm | L-Idonate [extracellular space] <=> L-Idonate [periplasm] | several | - | - | -
L-idonate transport via proton symport, reversible, periplasmatic | H+ [periplasm] + L-Idonate [periplasm] <=> H+ [cytosol] + L-Idonate [cytosol] | several | 3.6.3 | - | -
L-isoleucine diffusion extracellular to periplasm | L-isoleucine [extracellular space] <=> L-isoleucine [periplasm] | several | - | - | -
L-isoleucine transport via ABC system, periplasmatic | ATP [cytosol] + H2O [cytosol] + L-isoleucine [periplasm] => ADP [cytosol] + H+ [cytosol] + L-isoleucine [cytosol] + phosphate [cytosol] | several | - | - | -
L-isoleucine reversible transport via proton symport, periplasmatic | H+ [periplasm] + L-isoleucine [periplasm] <=> H+ [cytosol] + L-isoleucine [cytosol] | several | - | - | -
Transport of L-Isoleucine  via Sodium Symport, periplasmatic | L-isoleucine [periplasm] + Sodium [periplasm] => L-isoleucine [cytosol] + Sodium [cytosol] | several | - | - | -
Indomethacin Glucuronide diffusion extracellular to periplasm | Indomethacin Glucuronide [extracellular space] <=> Indomethacin Glucuronide [periplasm] | several | - | - | -
Glucuronate transport in via proton symport Indomethacin Glucuronide, periplasmatic | H+ [periplasm] + Indomethacin Glucuronide [periplasm] => H+ [cytosol] + Indomethacin Glucuronide [cytosol] | several | - | - | -
beta-glucuronidase reaction product export Indomethacin, periplasmatic | Indomethacin [cytosol] => Indomethacin [periplasm] | several | - | - | -
Indomethacin diffusion extracellular to periplasm | Indomethacin [extracellular space] <=> Indomethacin [periplasm] | several | - | - | -
myo-inositol diffusion extracellular to periplasm | myo-inositol [extracellular space] <=> myo-inositol [periplasm] | several | - | - | -
Transport of Inositol via Proton Symport, periplasmatic | H+ [periplasm] + myo-inositol [periplasm] <=> H+ [cytosol] + myo-inositol [cytosol] | several | - | - | -
Inosine diffusion extracellular to periplasm | Inosine [extracellular space] <=> Inosine [periplasm] | several | - | - | -
Inosine Transport in via Proton Symport, Reversible, periplasmatic | H+ [periplasm] + Inosine [periplasm] <=> H+ [cytosol] + Inosine [cytosol] | several | - | - | -
Indanyl Glucuronide M1 diffusion extracellular to periplasm | Indanyl Glucuronide M1 [extracellular space] <=> Indanyl Glucuronide M1 [periplasm] | several | - | - | -
Glucuronate transport in via proton symport Indanyl Glucuronide M1, periplasmatic | H+ [periplasm] + Indanyl Glucuronide M1 [periplasm] => H+ [cytosol] + Indanyl Glucuronide M1 [cytosol] | several | - | - | -
beta-glucuronidase reaction product export Indinavir, periplasmatic | Indinavir [cytosol] => Indinavir [periplasm] | several | - | - | -
Indinavir diffusion extracellular to periplasm | Indinavir [extracellular space] <=> Indinavir [periplasm] | several | - | - | -
Isosorbide 5-Mononitrate 2-Beta-D-Glucuronide diffusion extracellular to periplasm | Isosorbide 5-Mononitrate 2-Beta-D-Glucuronide [extracellular space] <=> Isosorbide 5-Mononitrate 2-Beta-D-Glucuronide [periplasm] | several | - | - | -
Glucuronate transport in via proton symport Isosorbide 5-Mononitrate 2-Beta-D-Glucuronide, periplasmatic | H+ [periplasm] + Isosorbide 5-Mononitrate 2-Beta-D-Glucuronide [periplasm] => H+ [cytosol] + Isosorbide 5-Mononitrate 2-Beta-D-Glucuronide [cytosol] | several | - | - | -
beta-glucuronidase reaction product export Isosorbide 5-Mononitrate, periplasmatic | Isosorbide 5-Mononitrate [cytosol] => Isosorbide 5-Mononitrate [periplasm] | several | - | - | -
Isosorbide 5-Mononitrate  diffusion extracellular to periplasm | Isosorbide 5-Mononitrate [extracellular space] <=> Isosorbide 5-Mononitrate [periplasm] | several | - | - | -
Ketoprofen Glucuronide diffusion extracellular to periplasm | Ketoprofen Glucuronide [extracellular space] <=> Ketoprofen Glucuronide [periplasm] | several | - | - | -
Glucuronate transport in via proton symport Ketoprofen Glucuronide, periplasmatic | H+ [periplasm] + Ketoprofen Glucuronide [periplasm] => H+ [cytosol] + Ketoprofen Glucuronide [cytosol] | several | - | - | -
beta-glucuronidase reaction product export Ketoprofen (2-(3-Benzoylphenyl)Propionic Acid), periplasmatic | Ketoprofen (2-(3-Benzoylphenyl)Propionic Acid) [cytosol] => Ketoprofen (2-(3-Benzoylphenyl)Propionic Acid) [periplasm] | several | - | - | -
Ketoprofen (2-(3-Benzoylphenyl)Propionic Acid) diffusion extracellular to periplasm | Ketoprofen (2-(3-Benzoylphenyl)Propionic Acid) [extracellular space] <=> Ketoprofen (2-(3-Benzoylphenyl)Propionic Acid) [periplasm] | several | - | - | -
potassium diffusion extracellular to periplasm | potassium [extracellular space] <=> potassium [periplasm] | several | - | - | -
potassium transport via uniport reversible (facilitated diffusion), periplasmatic | potassium [periplasm] <=> potassium [cytosol] | several | - | - | -
potassium proton antiporter irreversible, periplasmatic | H+ [periplasm] + potassium [cytosol] => H+ [cytosol] + potassium [periplasm] | several | - | - | -
D-lactate diffusion extracellular to periplasm | D-lactate [extracellular space] <=> D-lactate [periplasm] | several | - | - | -
D-Lactate Transport via Proton Symport, periplasmatic | H+ [periplasm] + D-lactate [periplasm] <=> H+ [cytosol] + D-lactate [cytosol] | several | - | - | -
L-lactate diffusion extracellular to periplasm | L-lactate [extracellular space] <=> L-lactate [periplasm] | several | - | - | -
L-Lactate Reversible Transport via Proton Symport, periplasmatic | H+ [periplasm] + L-lactate [periplasm] <=> H+ [cytosol] + L-lactate [cytosol] | several | - | - | -
L-leucine diffusion extracellular to periplasm | L-leucine [extracellular space] <=> L-leucine [periplasm] | several | - | - | -
L-leucine transport via ABC system, periplasmatic | ATP [cytosol] + H2O [cytosol] + L-leucine [periplasm] => ADP [cytosol] + H+ [cytosol] + L-leucine [cytosol] + phosphate [cytosol] | several | - | - | -
L-leucine reversible transport via proton symport, periplasmatic | H+ [periplasm] + L-leucine [periplasm] <=> H+ [cytosol] + L-leucine [cytosol] | several | - | - | -
Transport of L-Leucine via Sodium Symport, periplasmatic | L-leucine [periplasm] + Sodium [periplasm] => L-leucine [cytosol] + Sodium [cytosol] | several | - | - | -
beta-glucuronidase reaction product export Losartan-E3174/ losartan-M6, periplasmatic | Losartan-E3174/ losartan-M6 [cytosol] => Losartan-E3174/ losartan-M6 [periplasm] | several | - | - | -
Losartan-E3174/ losartan-M6 diffusion extracellular to periplasm | Losartan-E3174/ losartan-M6 [extracellular space] <=> Losartan-E3174/ losartan-M6 [periplasm] | several | - | - | -
Losartan-N1-glucuronide diffusion extracellular to periplasm | Losartan-N1-glucuronide [extracellular space] <=> Losartan-N1-glucuronide [periplasm] | several | - | - | -
Glucuronate transport in via proton symport Losartan-N1-glucuronide, periplasmatic | H+ [periplasm] + Losartan-N1-glucuronide [periplasm] => H+ [cytosol] + Losartan-N1-glucuronide [cytosol] | several | - | - | -
Losartan-M4 (glucuronide derivative) diffusion extracellular to periplasm | Losartan-M4 (glucuronide derivative) [extracellular space] <=> Losartan-M4 (glucuronide derivative) [periplasm] | several | - | - | -
Glucuronate transport in via proton symport Losartan-M4 (glucuronide derivative), periplasmatic | H+ [periplasm] + Losartan-M4 (glucuronide derivative) [periplasm] => H+ [cytosol] + Losartan-M4 (glucuronide derivative) [cytosol] | several | - | - | -
Losartan-N2-glucuronide / Losartan-M7 diffusion extracellular to periplasm | Losartan-N2-glucuronide / Losartan-M7 [extracellular space] <=> Losartan-N2-glucuronide / Losartan-M7 [periplasm] | several | - | - | -
Glucuronate transport in via proton symport Losartan-N2-glucuronide / Losartan-M7, periplasmatic | H+ [periplasm] + Losartan-N2-glucuronide / Losartan-M7 [periplasm] => H+ [cytosol] + Losartan-N2-glucuronide / Losartan-M7 [cytosol] | several | - | - | -
beta-glucuronidase reaction product export Losartan, periplasmatic | Losartan [cytosol] => Losartan [periplasm] | several | - | - | -
Losartan diffusion extracellular to periplasm | Losartan [extracellular space] <=> Losartan [periplasm] | several | - | - | -
Glycodeoxycholic Acid diffusion extracellular to periplasm | Glycodeoxycholic Acid [extracellular space] <=> Glycodeoxycholic Acid [periplasm] | several | - | - | -
Maltohexaose diffusion extracellular to periplasm | Maltohexaose [extracellular space] <=> Maltohexaose [periplasm] | several | - | - | -
maltohexaose transport via ABC system, periplasmatic | ATP [cytosol] + H2O [cytosol] + Maltohexaose [periplasm] => ADP [cytosol] + H+ [cytosol] + Maltohexaose [cytosol] + phosphate [cytosol] | several | - | - | -
maltotriose diffusion extracellular to periplasm | maltotriose [extracellular space] <=> maltotriose [periplasm] | several | - | - | -
Maltotriose transport via ABC system, periplasmatic | ATP [cytosol] + H2O [cytosol] + maltotriose [periplasm] => ADP [cytosol] + H+ [cytosol] + maltotriose [cytosol] + phosphate [cytosol] | several | 3.6.3 | - | -
Maltose diffusion extracellular to periplasm | Maltose [extracellular space] <=> Maltose [periplasm] | several | - | - | -
maltose transport via ABC system, periplasmatic | ATP [cytosol] + H2O [cytosol] + Maltose [periplasm] => ADP [cytosol] + H+ [cytosol] + Maltose [cytosol] + phosphate [cytosol] | several | 3.6.3.19 | - | -
maltose transport via PEP:Pyr PTS, periplasmatic | Maltose [periplasm] + Phosphoenolpyruvate [cytosol] => Maltose 6-phosphate [cytosol] + Pyruvate [cytosol] | several | - | - | -
(S)-malate(2-) diffusion extracellular to periplasm | L-malate [extracellular space] <=> L-malate [periplasm] | several | - | - | -
na1[c]/malate symporter, periplasmatic | L-malate [periplasm] + Sodium [periplasm] <=> L-malate [cytosol] + Sodium [cytosol] | several | - | - | -
L-malate reversible transport via proton symport, periplasmatic | H+ [periplasm] + L-malate [periplasm] <=> H+ [cytosol] + L-malate [cytosol] | several | - | - | -
Malate transport via proton symport (2 H), periplasmatic | 2 H+ [periplasm] + L-malate [periplasm] => 2 H+ [cytosol] + L-malate [cytosol] | several | - | - | -
D-Mannose 6-phosphate diffusion extracellular to periplasm | D-Mannose 6-phosphate [extracellular space] <=> D-Mannose 6-phosphate [periplasm] | several | - | - | -
Mannose-6-phosphate transport via phosphate antiport, periplasmatic | D-Mannose 6-phosphate [periplasm] + 2 phosphate [cytosol] => D-Mannose 6-phosphate [cytosol] + 2 phosphate [periplasm] | several | - | - | -
mannotriose (beta-1,4) diffusion extracellular to periplasm | mannotriose (beta-1,4) [extracellular space] <=> mannotriose (beta-1,4) [periplasm] | several | - | - | -
mannotriose transport via ABC transporter, periplasmatic | ATP [cytosol] + H2O [cytosol] + mannotriose (beta-1,4) [periplasm] => ADP [cytosol] + H+ [cytosol] + mannotriose (beta-1,4) [cytosol] + phosphate [cytosol] | several | - | - | -
D-Mannose diffusion extracellular to periplasm | D-Mannose [extracellular space] <=> D-Mannose [periplasm] | several | - | - | -
mannose transport via ABC transporter, periplasmatic | ATP [cytosol] + H2O [cytosol] + D-Mannose [periplasm] => ADP [cytosol] + H+ [cytosol] + D-Mannose [cytosol] + phosphate [cytosol] | several | - | - | -
D-mannose transport via PEP:Pyr PTS, periplasmatic | D-Mannose [periplasm] + Phosphoenolpyruvate [cytosol] => D-Mannose 6-phosphate [cytosol] + Pyruvate [cytosol] | several | - | - | -
Midazolam-Glucuronide diffusion extracellular to periplasm | Midazolam-Glucuronide [extracellular space] <=> Midazolam-Glucuronide [periplasm] | several | - | - | -
Glucuronate transport in via proton symport Midazolam-glucuronide, periplasmatic | H+ [periplasm] + Midazolam-Glucuronide [periplasm] => H+ [cytosol] + Midazolam-Glucuronide [cytosol] | several | - | - | -
Midazolam Glucuronide diffusion extracellular to periplasm | Midazolam Glucuronide [extracellular space] <=> Midazolam Glucuronide [periplasm] | several | - | - | -
Glucuronate transport in via proton symport Midazolam Glucuronide, periplasmatic | H+ [periplasm] + Midazolam Glucuronide [periplasm] => H+ [cytosol] + Midazolam Glucuronide [cytosol] | several | - | - | -
beta-glucuronidase reaction product export Midazolam, periplasmatic | Midazolam [cytosol] => Midazolam [periplasm] | several | - | - | -
Midazolam diffusion extracellular to periplasm | Midazolam [extracellular space] <=> Midazolam [periplasm] | several | - | - | -
Melibiose diffusion extracellular to periplasm | Melibiose [extracellular space] <=> Melibiose [periplasm] | several | - | - | -
melibiose transport via ABC system (import), periplasmatic | ATP [cytosol] + H2O [cytosol] + Melibiose [periplasm] => ADP [cytosol] + H+ [cytosol] + Melibiose [cytosol] + phosphate [cytosol] | several | - | - | -
Melibiose transport in via symport, reversible, periplasmatic | H+ [periplasm] + Melibiose [periplasm] <=> H+ [cytosol] + Melibiose [cytosol] | several | - | - | -
methanol diffusion extracellular to periplasm | methanol [extracellular space] <=> methanol [periplasm] | several | - | - | -
Methanol Diffusion, periplasmatic | methanol [periplasm] <=> methanol [cytosol] | several | - | - | -
L-methionyl-L-alanine diffusion extracellular to periplasm | L-methionyl-L-alanine [extracellular space] <=> L-methionyl-L-alanine [periplasm] | several | - | - | -
L-methionyl-L-alanine transport via ABC system, periplasmatic | ATP [cytosol] + H2O [cytosol] + L-methionyl-L-alanine [periplasm] => ADP [cytosol] + H+ [cytosol] + L-methionyl-L-alanine [cytosol] + phosphate [cytosol] | several | - | - | -
L-methionine-R-sulfoxide diffusion extracellular to periplasm | L-methionine-R-sulfoxide [extracellular space] <=> L-methionine-R-sulfoxide [periplasm] | several | - | - | -
L-methionine R-oxide transport via ABC system, periplasmatic | ATP [cytosol] + H2O [cytosol] + L-methionine-R-sulfoxide [periplasm] => ADP [cytosol] + H+ [cytosol] + L-methionine-R-sulfoxide [cytosol] + phosphate [cytosol] | several | - | - | -
L-Methionine Sulfoxide diffusion extracellular to periplasm | L-Methionine Sulfoxide [extracellular space] <=> L-Methionine Sulfoxide [periplasm] | several | - | - | -
L-methionine S-oxide transport via ABC system, periplasmatic | ATP [cytosol] + H2O [cytosol] + L-Methionine Sulfoxide [periplasm] => ADP [cytosol] + H+ [cytosol] + L-Methionine Sulfoxide [cytosol] + phosphate [cytosol] | several | - | - | -
D-Methionine diffusion extracellular to periplasm | D-Methionine [extracellular space] <=> D-Methionine [periplasm] | several | - | - | -
D-methionine transport via ABC system, periplasmatic | ATP [cytosol] + H2O [cytosol] + D-Methionine [periplasm] => ADP [cytosol] + H+ [cytosol] + D-Methionine [cytosol] + phosphate [cytosol] | several | - | - | -
L-methionine diffusion extracellular to periplasm | L-methionine [extracellular space] <=> L-methionine [periplasm] | several | - | - | -
L-methionine transport via ABC system, periplasmatic | ATP [cytosol] + H2O [cytosol] + L-methionine [periplasm] => ADP [cytosol] + H+ [cytosol] + L-methionine [cytosol] + phosphate [cytosol] | several | - | - | -
magnesium diffusion extracellular to periplasm | magnesium [extracellular space] <=> magnesium [periplasm] | several | - | - | -
magnesium transport via ABC system, periplasmatic | ATP [cytosol] + H2O [cytosol] + magnesium [periplasm] => ADP [cytosol] + H+ [cytosol] + magnesium [cytosol] + phosphate [cytosol] | several | - | - | -
magnesium transport in/out via permease (no H+), periplasmatic | magnesium [cytosol] <=> magnesium [periplasm] | several | - | - | -
Misonidazole Glucuronide diffusion extracellular to periplasm | Misonidazole Glucuronide [extracellular space] <=> Misonidazole Glucuronide [periplasm] | several | - | - | -
Glucuronate transport in via proton symport Misonidazole Glucuronide, periplasmatic | H+ [periplasm] + Misonidazole Glucuronide [periplasm] => H+ [cytosol] + Misonidazole Glucuronide [cytosol] | several | - | - | -
beta-glucuronidase reaction product export Misonidazole, periplasmatic | Misonidazole [cytosol] => Misonidazole [periplasm] | several | - | - | -
Misonidazole diffusion extracellular to periplasm | Misonidazole [extracellular space] <=> Misonidazole [periplasm] | several | - | - | -
Menaquinone Secretion/ Uptake (Menaquinone 8), periplasmatic | Menaquinone 8 [cytosol] <=> Menaquinone 8 [periplasm] | several | - | - | -
Menaquinone 8 diffusion extracellular to periplasm | Menaquinone 8 [extracellular space] <=> Menaquinone 8 [periplasm] | several | - | - | -
Mn2+ diffusion extracellular to periplasm | Mn2+ [extracellular space] <=> Mn2+ [periplasm] | several | - | - | -
manganese transport via ABC system, periplasmatic | ATP [cytosol] + H2O [cytosol] + Mn2+ [periplasm] => ADP [cytosol] + H+ [cytosol] + Mn2+ [cytosol] + phosphate [cytosol] | several | - | - | -